One subsystem of Shewanella_sp__NWS_MAG_00001__testmultiplegenomes_RAST_fbamodel_SEED_model (TheMEMOLab/SalmonMicrobialGenomeAtlas_SMGA), a genome-scale metabolic model of Shewanella sp.: 10 reactions and 7 genes.
The model file names no subsystems; reactions are grouped by the subsystem or pathway that their identifiers have in BiGG, VMH, KEGG or MetaCyc, so a group may be only a fragment of its pathway.

1. 1-Deoxy-D-xylulose-5-phosphate isomeroreductase, EC 1.1.1.267
   NADP + 2-C-methyl-D-erythritol4-phosphate ⇌ NADPH + H+ + 1-deoxy-D-xylulose5-phosphate  (cytosol_0)
   Genes: Shewanella_sp._NWS_MAG_00001__testmultiplegenomes.RAST.CDS.690

2. 1-hydroxy-2-methyl-2-(E)-butenyl 4-diphosphate reductase (dmpp), EC 1.17.1.2
   NADH + H+ + 1-Hydroxy-2-methyl-2-butenyl 4-diphosphate → H2O + NAD + DMAPP  (cytosol_0)
   Genes: Shewanella_sp._NWS_MAG_00001__testmultiplegenomes.RAST.CDS.1079

3. Dimethylallyl-diphosphate:isopentenyl-diphosphate, EC 2.5.1.1
   Isopentenyldiphosphate + DMAPP → PPi + Geranyldiphosphate + H+  (cytosol_0)
   Genes: unknown gene

4. Geranyl-diphosphate:isopentenyl-diphosphate geranyltrans-transferase, EC 2.5.1.10
   Isopentenyldiphosphate + Geranyldiphosphate → PPi + H+ + Farnesyldiphosphate  (cytosol_0)
   Genes: Shewanella_sp._NWS_MAG_00001__testmultiplegenomes.RAST.CDS.500

5. 2E 6E farnesyl diphosphate isopentenyl diphosphate farnesyltranstransferase adding 5 isopentenyl units, EC 2.5.1.90
   5 Isopentenyldiphosphate + Farnesyldiphosphate → 5 PPi + 5 H+ + Farnesylfarnesylgeraniol  (cytosol_0)
   Genes: Shewanella_sp._NWS_MAG_00001__testmultiplegenomes.RAST.CDS.1608

6. CTP: 2-C-Methyl-D-erythritol 4-phosphate cytidylyltransferase, EC 2.7.7.60
   CTP + 2-C-methyl-D-erythritol4-phosphate → PPi + 4--cytidine5-diphospho-2-C-methyl-D-erythritol  (cytosol_0)
   Genes: Shewanella_sp._NWS_MAG_00001__testmultiplegenomes.RAST.CDS.948

7. ATP 4 Cytidine 5 diphospho 2 C methyl D erythritol 2 phosphotransferase, EC 2.7.1.148
   ATP + 4--cytidine5-diphospho-2-C-methyl-D-erythritol → ADP + H+ + 2-phospho-4--cytidine5-diphospho-2-C-methyl-D-erythritol  (cytosol_0)
   Genes: Shewanella_sp._NWS_MAG_00001__testmultiplegenomes.RAST.CDS.1033

8. 2 Phospho 4 cytidine 5 diphospho 2 C methyl D erythritol CMP lyase cyclizing, EC 4.6.1.12
   2-phospho-4--cytidine5-diphospho-2-C-methyl-D-erythritol ⇌ CMP + 2-C-methyl-D-erythritol2-4-cyclodiphosphate  (cytosol_0)
   Genes: Shewanella_sp._NWS_MAG_00001__testmultiplegenomes.RAST.CDS.949

9. isopentenyl-diphosphate:NAD(P)+ oxidoreductase, EC 1.17.1.2
   NADPH + H+ + 1-Hydroxy-2-methyl-2-butenyl 4-diphosphate → H2O + NADP + Isopentenyldiphosphate  (cytosol_0)
   Genes: Shewanella_sp._NWS_MAG_00001__testmultiplegenomes.RAST.CDS.1079

10. 2E 6E farnesyl diphosphate isopentenyl diphosphate cistransferase adding 8 isopentenyl units, EC 2.5.1.31
   trans,trans,cis-Geranylgeranyl diphosphate + 7 Isopentenyldiphosphate → 7 H+ + 7 PPi + Bactoprenyl diphosphate  (cytosol_0)
   Genes: unknown gene

Genes: Shewanella_sp._NWS_MAG_00001__testmultiplegenomes.RAST.CDS.690, Shewanella_sp._NWS_MAG_00001__testmultiplegenomes.RAST.CDS.949, Shewanella_sp._NWS_MAG_00001__testmultiplegenomes.RAST.CDS.1033, Shewanella_sp._NWS_MAG_00001__testmultiplegenomes.RAST.CDS.1079, Shewanella_sp._NWS_MAG_00001__testmultiplegenomes.RAST.CDS.948, Shewanella_sp._NWS_MAG_00001__testmultiplegenomes.RAST.CDS.500, Shewanella_sp._NWS_MAG_00001__testmultiplegenomes.RAST.CDS.1608

Subsystem: Terpenoid backbone biosynthesis